# Ubiquinone and other terpenoid-quinone biosynthesis - Gordonia sp. JH63
KEGG pathway goj00130
Organism: Gordonia sp. JH63 (Prokaryotes > Bacteria > Actinomycetota > Gordonia)
Projected from a reference pathway through KEGG orthologs, so not all of it need apply to this organism.
Class: Metabolism > Metabolism of cofactors and vitamins

Ubiquinone (UQ), also called coenzyme Q, and plastoquinone (PQ) are electron carriers in oxidative phosphorylation and photosynthesis, respectively. The quinoid nucleus of ubiquinone is derived from the shikimate pathway; 4-hydroxybenzoate is directly formed from chorismate in bacteria, while it can be formed from either chorismate or tyrosine in yeast. The following biosynthesis of terpenoid moiety involves reactions of prenylation, decarboxylation, and three hydroxylations alternating with three methylations. The order of these reactions are somewhat different between bacteria and yeast. Phylloquinone (vitamin K1), menaquinone (vitamin K2), and tocopherol (vitamin E) are fat-soluble vitamins. Phylloquinone is a compound present in all photosynthetic plants serving as a cofactor for photosystem I-mediated electron transport. Menaquinone is an obligatory component of the electron-transfer pathway in bacteria.

## Menaquinone biosynthesis, chorismate (+ polyprenyl-PP) => menaquinol (module M00116, partly present)
1. Chorismate <=> Isochorismate (R01717, EC 5.4.4.2). Catalysed by isochorismate synthase: GR168_18970.
2. Isochorismate => 2-Succinyl-5-enolpyruvyl-6-hydroxy-3-cyclohexene-1-carboxylate. Isochorismate + 2-Oxoglutarate <=> 2-Succinyl-5-enolpyruvyl-6-hydroxy-3-cyclohexene-1-carboxylate + CO2 (R08165, EC 2.2.1.9). Catalysed by 2-succinyl-5-enolpyruvyl-6-hydroxy-3-cyclohexene-1-carboxylate synthase: GR168_05055.
3. 2-Succinyl-5-enolpyruvyl-6-hydroxy-3-cyclohexene-1-carboxylate => (1R,6R)-6-Hydroxy-2-succinylcyclohexa-2,4-diene-1-carboxylate. Reaction R08166. No gene is listed for this step.
4. (1R,6R)-6-Hydroxy-2-succinylcyclohexa-2,4-diene-1-carboxylate => 2-Succinylbenzoate. 2-Succinylbenzoate + H2O <=> (1R,6R)-6-Hydroxy-2-succinylcyclohexa-2,4-diene-1-carboxylate (R04031, EC 4.2.1.113). Catalysed by o-succinylbenzoate synthase: GR168_17945.
5. 2-Succinylbenzoate => 2-Succinylbenzoyl-CoA. ATP + 2-Succinylbenzoate + CoA <=> AMP + Diphosphate + 2-Succinylbenzoyl-CoA (R04030, EC 6.2.1.26). Catalysed by o-succinylbenzoate---CoA ligase: GR168_04865.
6. 2-Succinylbenzoyl-CoA <=> 1,4-Dihydroxy-2-naphthoyl-CoA. 2-Succinylbenzoyl-CoA <=> 1,4-Dihydroxy-2-naphthoyl-CoA + H2O (R07263, EC 4.1.3.36). Catalysed by naphthoate synthase: GR168_05000.
7. 1,4-Dihydroxy-2-naphthoyl-CoA => 1,4-Dihydroxy-2-naphthoate. 1,4-Dihydroxy-2-naphthoyl-CoA + H2O <=> 1,4-Dihydroxy-2-naphthoate + CoA (R07262, EC 3.1.2.28). Catalysed by 1,4-dihydroxy-2-naphthoyl-CoA hydrolase: GR168_13225.
8. 1,4-Dihydroxy-2-naphthoate + all-trans-Polyprenyl diphosphate => Demethylmenaquinol. all-trans-Polyprenyl diphosphate + 1,4-Dihydroxy-2-naphthoate <=> Demethylmenaquinol + Diphosphate + CO2 (R10757, EC 2.5.1.74). Catalysed by 1,4-dihydroxy-2-naphthoate polyprenyltransferase: GR168_04855.
9. Demethylmenaquinol => Menaquinol. Demethylmenaquinol + S-Adenosyl-L-methionine <=> Menaquinol + S-Adenosyl-L-homocysteine (R09736, EC 2.1.1.163). Catalysed by demethylmenaquinone methyltransferase / 2-methoxy-6-polyprenyl-1,4-benzoquinol methylase: GR168_05075.

## Further reactions
- 2-Methoxy-6-all-trans-polyprenyl-1,4-benzoquinol => 5-Methoxy-2-methyl-3-(all-trans-polyprenyl)benzene-1,4-diol. S-Adenosyl-L-methionine + 2-Methoxy-6-all-trans-polyprenyl-1,4-benzoquinol <=> S-Adenosyl-L-homocysteine + 5-Methoxy-2-methyl-3-(all-trans-polyprenyl)benzene-1,4-diol (R09737, EC 2.1.1.201). Catalysed by demethylmenaquinone methyltransferase / 2-methoxy-6-polyprenyl-1,4-benzoquinol methylase: GR168_05075.
- Phylloquinone => Phylloquinol. Phylloquinone + NADH + H+ <=> Phylloquinol + NAD+ (R03816, EC 1.6.5.2). Catalysed by NAD(P)H dehydrogenase (quinone): wrbA (GR168_00275); NAD(P)H dehydrogenase (quinone): GR168_15105.
- Menaquinone => Menaquinol. Menaquinone + H+ + NADH <=> Menaquinol + NAD+ (R02964, EC 1.6.5.2). Catalysed by NAD(P)H dehydrogenase (quinone): wrbA; NAD(P)H dehydrogenase (quinone): GR168_15105.
- 2-Polyprenyl-6-methoxy-1,4-benzoquinone + S-Adenosyl-L-methionine <=> 2-Polyprenyl-3-methyl-6-methoxy-1,4-benzoquinone + S-Adenosyl-L-homocysteine (R08774). Catalysed by demethylmenaquinone methyltransferase / 2-methoxy-6-polyprenyl-1,4-benzoquinol methylase: GR168_05075.
